KBase model GCF_000763535.1: One carbon pool by folate
Organism: Vibrio coralliilyticus
8 reactions and 6 genes.
The model file names no subsystems; reactions are grouped by the subsystem or pathway that their identifiers have in BiGG, VMH, KEGG or MetaCyc, so a group may be only a fragment of its pathway.

- NADP + 5-Methyltetrahydrofolate <-> NADPH + H+ + 5-10-Methylenetetrahydrofolate in the cytosol. 5-methyltetrahydrofolate:NADP+ oxidoreductase (EC 1.5.1.20), encoded by JV59_RS14340.
- NADP + 5-10-Methylenetetrahydrofolate <-> NADPH + 5-10-Methenyltetrahydrofolate in the cytosol. 5,10-methylenetetrahydrofolate:NADP+ oxidoreductase (EC 1.5.1.5), encoded by JV59_RS10715.
- H2O + 5-10-Methenyltetrahydrofolate <-> H+ + 10-Formyltetrahydrofolate in the cytosol. 5,10-Methenyltetrahydrofolate 5-hydrolase(decyclizing) (EC 3.5.4.9), encoded by JV59_RS20130 or JV59_RS10715.
- ATP + Formate + Tetrahydrofolate <-> ADP + Phosphate + 10-Formyltetrahydrofolate in the cytosol. Formate:tetrahydrofolate ligase (ADP-forming) (EC 6.3.4.3), encoded by JV59_RS20130.
- NAD + 5-Methyltetrahydrofolate <-> NADH + H+ + 5-10-Methylenetetrahydrofolate in the cytosol. 5-methyltetrahydrofolate:NAD+ oxidoreductase (EC 1.5.1.20), encoded by JV59_RS14340.
- ATP + 5-Formyltetrahydrofolate -> ADP + Phosphate + 5-10-Methenyltetrahydrofolate in the cytosol. 5-Formyltetrahydrofolate cyclo-ligase (ADP-forming) (EC 6.3.3.2), encoded by JV59_RS12955.
- NADP + Tetrahydrofolate <-> NADPH + H+ + Dihydrofolate in the cytosol. 5,6,7,8-Tetrahydrofolate:NADP+ oxidoreductase (EC 1.5.1.3), encoded by JV59_RS03745 or JV59_RS01205.
- NADP + Dihydrofolate <-> NADPH + H+ + Folate in the cytosol. Dihydrofolate:NADP+ oxidoreductase (EC 1.5.1.3), encoded by JV59_RS03745 or JV59_RS01205.

Genes: JV59_RS14340, JV59_RS10715, JV59_RS20130, JV59_RS12955, JV59_RS03745, JV59_RS01205